Alanine and Aspartate Metabolism in an organism or community that the file does not name
Subsystem of E. coli iJR904 (bioasp/meneco-pp), a genome-scale metabolic model of an organism or community that the file does not name. It holds 8 reactions.
The model file names no subsystems; reactions are grouped by the subsystem or pathway that their identifiers have in BiGG, VMH, KEGG or MetaCyc, so a group may be only a fragment of its pathway.

1. Alanine racemase (ALAR), EC 5.1.1.1
   ala-L <-> ala-D  (cytosol)

2. D-Amino acid dehydrogenase (DAAD), EC 1.4.99.1
   ala-D + FAD + H2O -> Pyruvate + FADH2 + Ammonium  (cytosol)

3. L-alanine transaminase (ALATA_L), EC 2.6.1.2
   2-Oxoglutarate + ala-L <-> Pyruvate + glu-L  (cytosol)

4. Aspartate transaminase (ASPTA), EC 2.6.1.1
   2-Oxoglutarate + asp-L <-> glu-L + Oxaloacetate  (cytosol)

5. L-asparaginase (ASNN), EC 3.5.1.1, 3.5.1.38, 3.5.5.4
   asn-L + H2O -> asp-L + Ammonium  (cytosol)

6. Asparagine synthase (glutamine-hydrolysing) (ASNS1), EC 6.3.5.4
   asp-L + ATP C10H12N5O13P3 + gln-L + H2O -> H+ + glu-L + Diphosphate + asn-L + AMP C10H12N5O7P  (cytosol)

7. Asparagine synthetase (ASNS2), EC 6.3.1.1, 6.3.5.4
   asp-L + ATP C10H12N5O13P3 + Ammonium -> H+ + Diphosphate + asn-L + AMP C10H12N5O7P  (cytosol)

8. L-aspartase (ASPT), EC 4.3.1.1
   asp-L -> Ammonium + Fumarate  (cytosol)